Path2Models BMID000000141204: D-Glutamine and D-glutamate metabolism
Organism: Staphylococcus epidermidis (strain ATCC 35984 / RP62A)
6 reactions and 15 genes.
The model assigns no subsystems; reactions are grouped by the KEGG pathway of their KEGG reaction, so a group may be only a fragment of its pathway. Arrows are two-way because the pipeline did not curate directions.

reaction | equation | compartment | EC | gene rule | PMID
UDP-N-acetylmuramoyl-L-alanine:D-glutamate ligase(ADP-forming) | H(+) + ADP + phosphate + UDP-N-acetylmuramoyl-L-alanyl-D-glutamate(4-) <=> UDP-N-acetylmuramoyl-L-alaninate(3-) + ATP + D-glutamate | intracellular | 6.3.2.9 | SERP0748 or MetaCyc_GJJB_774_MONOMER | -
glutamate racemase | L-glutamate <=> D-glutamate | intracellular | 5.1.1.3 | SERP0733 or MetaCyc_GJJB_758_MONOMER | -
UDP-N-acetylmuramate:L-alanine ligase (ADP-forming) | H(+) + UDP-N-acetylmuramoyl-L-alaninate(3-) + ADP + phosphate <=> ATP + L-alanine zwitterion + UDP-N-acetyl-alpha-D-muramate | intracellular | 6.3.2.8 | SERP1300 or MetaCyc_GJJB_1327_MONOMER | -
L-Glutamine amidohydrolase | H2O + L-glutamine zwitterion <=> NH4(+) + L-glutamate | intracellular | 1.4.1.13, 1.4.7.1, 3.5.1.2, 3.5.1.38, 4.3.3.6, 6.3.5.4, 6.3.5.5 | SERP0876 or MetaCyc_GJJB_178_MONOMER or MetaCyc_GJJB_2118_MONOMER or MetaCyc_GJJB_108_MONOMER or MetaCyc_GJJB_794_MONOMER or MetaCyc_GJJB_795_MONOMER | -
L-glutamate:NAD+ oxidoreductase (deaminating) | H2O + NAD(+) + L-glutamate <=> H(+) + NADH(2-) + NH4(+) + 2-oxoglutarate | intracellular | 1.4.1.2, 1.4.1.3, 1.4.1.4 | SERP0546 or SERP0109 or MetaCyc_GJJB_569_MONOMER | -
L-Glutamate:NADP+ oxidoreductase (deaminating) | H2O + NADP(+) + L-glutamate <=> H(+) + NH4(+) + 2-oxoglutarate + NADPH | intracellular | 1.4.1.13, 1.4.1.2, 1.4.1.3, 1.4.1.4 | SERP0109 or SERP0546 or MetaCyc_GJJB_2118_MONOMER or MetaCyc_GJJB_108_MONOMER | -

Genes: SERP0546, SERP0109, MetaCyc_GJJB_569_MONOMER, SERP1300, MetaCyc_GJJB_1327_MONOMER, SERP0748, MetaCyc_GJJB_774_MONOMER, SERP0733, MetaCyc_GJJB_758_MONOMER, SERP0876, MetaCyc_GJJB_178_MONOMER, MetaCyc_GJJB_2118_MONOMER, MetaCyc_GJJB_108_MONOMER, MetaCyc_GJJB_794_MONOMER, MetaCyc_GJJB_795_MONOMER